Cardiolipin Biosynthesis CL(12:0/13:0/16:0/i-17:0) (SMP0189551)

Organism: Homo sapiens
Category: Metabolite Pathway / Metabolic

Reactions among these elements
1. Dihydroxyacetone phosphate + NADH => Glycerol 3-phosphate + NAD; enzyme: Glycerol-3-phosphate dehydrogenase [NAD(+)], cytoplasmic (GPD1)
2. Lauroyl-CoA + Glycerol 3-phosphate => Coenzyme A + LysoPA(12:0/0:0); enzyme: Glycerol-3-phosphate acyltransferase (GPAM), glycerol-3-phosphate acyltransferase

Proteins
Glycerol-3-phosphate dehydrogenase [NAD(+)], cytoplasmic (GPD1, P21695); 1-Acyl-sn-glycerol-3-phosphate acyltransferase epsilon (AGPAT5, Q9NUQ2); Phosphatidate cytidylyltransferase 2 (CDS2, O95674); CDP-diacylglycerol--glycerol-3-phosphate 3-phosphatidyltransferase, mitochondrial (PGS1, Q32NB8); Phosphatidylglycerophosphatase and protein-tyrosine phosphatase 1 (PTPMT1, Q8WUK0); Cardiolipin synthase (CRLS1, Q9UJA2); Glycerol-3-phosphate acyltransferase

Genes in the diagram
GPAM

Metabolites
Coenzyme A; Cytidine monophosphate; Cytidine triphosphate; Dihydroxyacetone phosphate; Glycerol 3-phosphate; Hydrogen Ion; Lauroyl-CoA; LysoPA(12:0/0:0); NAD; NADH; PG(16:0/16:0); Phosphate; Pyrophosphate; Tridecanoyl-CoA; Water

Description
Cardiolipin (CL) is an important component of the inner mitochondrial membrane where it constitutes about 20% of the total lipid composition. It is essential for the optimal function of numerous enzymes that are involved in mitochondrial energy metabolism (Wikipedia). Cardiolipin biosynthesis occurs mainly in the mitochondria, but there also exists an alternative synthesis route for CDP-diacylglycerol that takes place in the endoplasmic reticulum. This second route may supplement this pathway. All membrane-localized enzymes are coloured dark green in the image. First, dihydroxyacetone phosphate (or glycerone phosphate) from glycolysis is used by the cytosolic enzyme glycerol-3-phosphate dehydrogenase [NAD(+)] to synthesize sn-glycerol 3-phosphate. Second, the mitochondrial outer membrane enzyme glycerol-3-phosphate acyltransferase esterifies an acyl-group to the sn-1 position of sn-glycerol 3-phosphate to form 1-acyl-sn-glycerol 3-phosphate (lysophosphatidic acid or LPA). Third, the enzyme 1-acyl-sn-glycerol-3-phosphate acyltransferase converts LPA into phosphatidic acid (PA or 1,2-diacyl-sn-glycerol 3-phosphate) by esterifying an acyl-group to the sn-2 position of the glycerol backbone. PA is then transferred to the inner mitochondrial membrane to continue cardiolipin synthesis. Fourth, magnesium-dependent phosphatidate cytidylyltransferase catalyzes the conversion of PA into CDP-diacylglycerol. Fifth, CDP-diacylglycerol--glycerol-3-phosphate 3-phosphatidyltransferase synthesizes phosphatidylglycerophosphate (PGP). Sixth, phosphatidylglycerophosphatase and protein-tyrosine phosphatase dephosphorylates PGP to form phosphatidylglycerol (PG). Last, cardiolipin synthase catalyzes the synthesis of cardiolipin by transferring a phosphatidyl group from a second CDP-diacylglycerol to PG. It requires a divalent metal cation cofactor.

References
PMID 16678169, PMID 21173190, PMID 22409430, PMID 16460752, PMID 24549054, PMID 7772607, PMID 14702039, PMID 17974005